Transport, Endoplasmic Reticular in Saccharomyces cerevisiae S288C
Subsystem of lgmncmodiMM904_NADcorrected_1127_MTHFDi (tlawrence3/Tasmanian-Devil), a genome-scale metabolic model of Saccharomyces cerevisiae S288C. It holds 8 reactions.
The model file names no subsystems; reactions are grouped by the subsystem or pathway that their identifiers have in BiGG, VMH, KEGG or MetaCyc, so a group may be only a fragment of its pathway.

1. 6 phospho D glucono 1 5 lactone endoplasmic reticular transport via diffusion (6PGLter)
   6 phospho D glucono 1 5 lactone [cytosol] <-> 6 phospho D glucono 1 5 lactone [endoplasmic reticulum]

2. Dolichol phosphate endoplasmic reticular transport via proton symport (DOLPt2er)
   Dolichol_phosphate [cytosol] <-> Dolichol_phosphate [endoplasmic reticulum]

3. Ergosterol endoplasmic reticular transport (ERGSTter)
   Ergosterol [endoplasmic reticulum] <-> Ergosterol [cytosol]

4. Ergosta 5 6 22 24  28  tetraen 3beta ol endoplamic reticular transport (ERGTETROLter)
   Ergosta 5 7 22 24 28 tetraen 3beta ol [cytosol] <-> Ergosta 5 7 22 24 28 tetraen 3beta ol [endoplasmic reticulum]

5. Glucose 6 phosphate endoplasmic reticular transport via diffusion (G6Pter)
   D Glucose 6 phosphate [cytosol] <-> D Glucose 6 phosphate [endoplasmic reticulum]

6. Mannan endoplasmic reticulum transport via diffusion (MANNANter)
   Mannan [cytosol] <-> Mannan [endoplasmic reticulum]

7. Squalene 2 3 epoxide endoplamic reticular transport (SQ23EPXter)
   S Squalene 2 3 epoxide [endoplasmic reticulum] <-> S Squalene 2 3 epoxide [cytosol]

8. Squalene endoplamic reticular transport (SQLter)
   Squalene [cytosol] <-> Squalene [endoplasmic reticulum]